A KEGG organism pathway
Organism: Photorhabdus laumondii subsp. laumondii DSPV002N (Prokaryotes > Bacteria > Enterobacteria > Photorhabdus)
Genes are placed on KEGG's reference pathway by orthology. The organism may not use every step.
Only part of this genome's gene assignments is listed here.

[Reactions]
  Acetyl-CoA => Malonyl-CoA. ATP + Acetyl-CoA + HCO3- <=> ADP + Orthophosphate + Malonyl-CoA (R00742, EC 6.4.1.2). Catalysed by acetyl-CoA/propionyl-CoA/long-chain acyl-CoA carboxylase, biotin carboxylase, biotin carboxyl carrier protein: A4R40_21345.
  Malonyl-CoA + Acyl-carrier protein => Malonyl-[acyl-carrier protein]. Malonyl-CoA + Acyl-carrier protein <=> CoA + Malonyl-[acyl-carrier protein] (R01626, EC 2.3.1.39). Catalysed by [acyl-carrier-protein] S-malonyltransferase: A4R40_14130.
  Very-long-chain acyl-CoA => Very-long-chain alpha-carboxyacyl-CoA. ATP + Very-long-chain acyl-CoA + HCO3- <=> ADP + Orthophosphate + Very-long-chain alpha-carboxyacyl-CoA (R13256, EC 6.4.1.-). Catalysed by acetyl-CoA/propionyl-CoA/long-chain acyl-CoA carboxylase, biotin carboxylase, biotin carboxyl carrier protein: A4R40_21345.
  Apo-[acyl-carrier protein] => Acyl-carrier protein. CoA + Apo-[acyl-carrier protein] <=> Adenosine 3',5'-bisphosphate + Acyl-carrier protein (R01625, EC 2.7.8.7). Catalysed by holo-[acyl-carrier protein] synthase: acpS (A4R40_16635); enterobactin synthetase component D / holo-[acyl-carrier protein] synthase: A4R40_04960.

This pathway is Mycolic acid biosynthesis - Photorhabdus laumondii subsp. laumondii DSPV002N.
KEGG pathway plum00074
Class: Metabolism > Lipid metabolism
